Pathway: Metabolic pathways - Streptomyces violaceus (part 5 of 10)
KEGG pathway sjn01100
Organism: Streptomyces violaceus (Prokaryotes > Bacteria > Actinomycetota > Streptomyces)
The steps and any description are KEGG's general ones. This genome's genes are matched to them by orthology.

Thiamine biosynthesis, prokaryotes, AIR (+ DXP/glycine) => TMP/TPP (module M00895, partly present)
Step 4: 1-Deoxy-D-xylulose 5-phosphate + Iminoglycine + Thiocarboxy-[sulfur-carrier protein] <=> 2-[(2R,5Z)-2-Carboxy-4-methylthiazol-5(2H)-ylidene]ethyl phosphate. 1-Deoxy-D-xylulose 5-phosphate + Iminoglycine + Thiocarboxy-[sulfur-carrier protein] <=> 2-[(2R,5Z)-2-Carboxy-4-methylthiazol-5(2H)-ylidene]ethyl phosphate + Sulfur-carrier protein + 2 H2O (R10247, EC 2.8.1.10). Catalysed by thiazole synthase: RI060_31395.
Step 5: 2-[(2R,5Z)-2-Carboxy-4-methylthiazol-5(2H)-ylidene]ethyl phosphate <=> 2-(2-Carboxy-4-methylthiazol-5-yl)ethyl phosphate. Reaction R09977. No gene is listed for this step.
Step 6: New starting compound: Aminoimidazole ribotide <=> 4-Amino-2-methyl-5-(phosphooxymethyl)pyrimidine. Aminoimidazole ribotide + S-Adenosyl-L-methionine <=> 4-Amino-2-methyl-5-(phosphooxymethyl)pyrimidine + 5'-Deoxyadenosine + L-Methionine + Formate + CO (R03472, EC 4.1.99.17). Catalysed by phosphomethylpyrimidine synthase: thiC (RI060_21365).
Step 7: 4-Amino-2-methyl-5-(phosphooxymethyl)pyrimidine <=> 4-Amino-5-hydroxymethyl-2-methylpyrimidine diphosphate. ATP + 4-Amino-2-methyl-5-(phosphooxymethyl)pyrimidine <=> ADP + 4-Amino-5-hydroxymethyl-2-methylpyrimidine diphosphate (R04509, EC 2.7.4.7). Catalysed by hydroxymethylpyrimidine/phosphomethylpyrimidine kinase: thiD (RI060_11680).
Step 8: 4-Amino-5-hydroxymethyl-2-methylpyrimidine diphosphate + 2-(2-Carboxy-4-methylthiazol-5-yl)ethyl phosphate <=> Thiamin monophosphate. 4-Amino-5-hydroxymethyl-2-methylpyrimidine diphosphate + 2-(2-Carboxy-4-methylthiazol-5-yl)ethyl phosphate <=> Thiamin monophosphate + Diphosphate + CO2 (R10712, EC 2.5.1.3). Catalysed by thiamine-phosphate pyrophosphorylase: thiE (RI060_31425).
Step 9: Thiamin monophosphate <=> Thiamin diphosphate. ATP + Thiamin monophosphate <=> ADP + Thiamin diphosphate (R00617, EC 2.7.4.16). Catalysed by thiamine-monophosphate kinase: RI060_11685.

Ubiquinone biosynthesis, prokaryotes, chorismate (+ polyprenyl-PP) => ubiquinol (module M00117, partly present)
Step 1: Chorismate <=> 4-Hydroxybenzoate. Reaction R01302. No gene is listed for this step.
Step 2: 4-Hydroxybenzoate + all-trans-Polyprenyl diphosphate <=> 4-Hydroxy-3-polyprenylbenzoate. all-trans-Polyprenyl diphosphate + 4-Hydroxybenzoate <=> 4-Hydroxy-3-polyprenylbenzoate + Diphosphate (R05000, EC 2.5.1.39). Catalysed by 4-hydroxybenzoate polyprenyltransferase: mqnP (RI060_17365).
Step 3: 4-Hydroxy-3-polyprenylbenzoate <=> 2-Polyprenylphenol. 2-Polyprenylphenol + CO2 <=> 4-Hydroxy-3-polyprenylbenzoate (R04985, EC 4.1.1.98). Catalysed by 4-hydroxy-3-polyprenylbenzoate decarboxylase: RI060_17370; flavin prenyltransferase: RI060_17355.
Step 4: 2-Polyprenylphenol <=> 2-Polyprenyl-6-hydroxyphenol. Reaction R08768. No gene is listed for this step.
Step 5: 2-Polyprenyl-6-hydroxyphenol <=> 2-Polyprenyl-6-methoxyphenol. 2-Polyprenyl-6-hydroxyphenol + S-Adenosyl-L-methionine <=> 2-Polyprenyl-6-methoxyphenol + S-Adenosyl-L-homocysteine (R08769, EC 2.1.1.222). Catalysed by 2-polyprenyl-6-hydroxyphenyl methylase / 3-demethylubiquinone-9 3-methyltransferase: RI060_01135.
Step 6: 2-Polyprenyl-6-methoxyphenol <=> 2-Methoxy-6-all-trans-polyprenyl-1,4-benzoquinol. Reaction R12658. No gene is listed for this step.
Step 7: 2-Methoxy-6-all-trans-polyprenyl-1,4-benzoquinol <=> 5-Methoxy-2-methyl-3-(all-trans-polyprenyl)benzene-1,4-diol. S-Adenosyl-L-methionine + 2-Methoxy-6-all-trans-polyprenyl-1,4-benzoquinol <=> S-Adenosyl-L-homocysteine + 5-Methoxy-2-methyl-3-(all-trans-polyprenyl)benzene-1,4-diol (R09737, EC 2.1.1.201). Catalysed by demethylmenaquinone methyltransferase / 2-methoxy-6-polyprenyl-1,4-benzoquinol methylase: RI060_16900.
Step 8: 5-Methoxy-2-methyl-3-(all-trans-polyprenyl)benzene-1,4-diol <=> 3-Demethylubiquinol. Reaction R12067. No gene is listed for this step.
Step 9: 3-Demethylubiquinol <=> Ubiquinol. S-Adenosyl-L-methionine + 3-Demethylubiquinol <=> S-Adenosyl-L-homocysteine + Ubiquinol (R12657, EC 2.1.1.64). Catalysed by 2-polyprenyl-6-hydroxyphenyl methylase / 3-demethylubiquinone-9 3-methyltransferase: RI060_01135.

Trehalose biosynthesis, D-glucose-1P => trehalose (module M00565, partly present)
Step 1: D-Glucose 1-phosphate <=> ADP-glucose. ATP + D-Glucose 1-phosphate <=> Diphosphate + ADP-glucose (R00948, EC 2.7.7.27). Catalysed by glucose-1-phosphate adenylyltransferase: glgC (RI060_04330).
Step 2: ADP-glucose <=> Amylose. Reaction R02421. No gene is listed for this step.
Step 3: Amylose <=> Starch (R02110, EC 2.4.1.18). Catalysed by 1,4-alpha-glucan branching enzyme: glgB (RI060_12425), glgB (RI060_41160).
Step 4: Starch <=> Maltodextrin. Starch + n H2O <=> (n+1) Maltodextrin (R11261, EC 3.2.1.68). Catalysed by isoamylase: glgX (RI060_08910), glgX (RI060_12335), glgX (RI060_41190).
Step 5: Maltodextrin <=> 1-alpha-D-[(1->4)-alpha-D-Glucosyl](n-1)-alpha-D-glucopyranoside (R01824, EC 5.4.99.15). Catalysed by (1->4)-alpha-D-glucan 1-alpha-D-glucosylmutase: treY (RI060_08915).
Step 6: 1-alpha-D-[(1->4)-alpha-D-Glucosyl](n-1)-alpha-D-glucopyranoside <=> alpha,alpha-Trehalose. 1-alpha-D-[(1->4)-alpha-D-Glucosyl](n-1)-alpha-D-glucopyranoside + H2O <=> alpha,alpha-Trehalose + Maltodextrin (R11256, EC 3.2.1.141). Catalysed by maltooligosyltrehalose trehalohydrolase: treZ (RI060_08945).

Betaine degradation, bacteria, betaine => pyruvate (module M00975, partly present)
Step 1: Betaine <=> N,N-Dimethylglycine. Reaction R13016. No gene is listed for this step.
Step 2: N,N-Dimethylglycine <=> Sarcosine. N,N-Dimethylglycine + Tetrahydrofolate + Oxygen <=> Sarcosine + 5,10-Methylenetetrahydrofolate + Hydrogen peroxide (R01564, EC 1.5.3.10). Catalysed by dimethylglycine oxidase: RI060_39030.
Step 3: Sarcosine <=> Glycine. Sarcosine + H2O + Oxygen <=> Glycine + Formaldehyde + Hydrogen peroxide (R00610, EC 1.5.3.1). Catalysed by sarcosine oxidase: solA (RI060_39600), solA (RI060_40415); sarcosine oxidase, subunit alpha: RI060_39050; sarcosine oxidase, subunit beta: RI060_39045; sarcosine oxidase, subunit gamma: RI060_39055. Alternatively: Sarcosine + Tetrahydrofolate + Oxygen <=> Glycine + 5,10-Methylenetetrahydrofolate + Hydrogen peroxide (R12967, EC 1.5.3.24). Catalysed by sarcosine oxidase, subunit alpha: RI060_39050; sarcosine oxidase, subunit beta: RI060_39045; sarcosine oxidase, subunit gamma: RI060_39055.
Step 4: Glycine <=> L-Serine. 5,10-Methylenetetrahydrofolate + Glycine + H2O <=> Tetrahydrofolate + L-Serine (R00945, EC 2.1.2.1). Catalysed by glycine hydroxymethyltransferase: glyA (RI060_12220), glyA (RI060_12845), RI060_15500, glyA (RI060_39040).
Step 5: L-Serine <=> Pyruvate. L-Serine <=> Pyruvate + Ammonia (R00220, EC 4.3.1.17, 4.3.1.19). Catalysed by L-serine dehydratase: RI060_12225, RI060_39090; threonine dehydratase: RI060_00970, ilvA (RI060_14930), RI060_40930.

NAD biosynthesis, tryptophan => quinolinate => NAD (module M00912, partly present)
Step 1: L-Tryptophan <=> L-Formylkynurenine. L-Tryptophan + Oxygen <=> L-Formylkynurenine (R00678, EC 1.13.11.11). Catalysed by tryptophan 2,3-dioxygenase: RI060_19140.
Step 2: L-Formylkynurenine <=> L-Kynurenine. Reaction R01959. No gene is listed for this step.
Step 3: L-Kynurenine <=> 3-Hydroxy-L-kynurenine. Reaction R01960. No gene is listed for this step.
Step 4: 3-Hydroxy-L-kynurenine <=> 3-Hydroxyanthranilate. 3-Hydroxy-L-kynurenine + H2O <=> 3-Hydroxyanthranilate + L-Alanine (R02668, EC 3.7.1.3). Catalysed by kynureninase: kynU (RI060_19135).
Step 5: 3-Hydroxyanthranilate <=> 2-Amino-3-carboxymuconate semialdehyde. Reaction R02665. No gene is listed for this step.
Step 6: 2-Amino-3-carboxymuconate semialdehyde <=> Quinolinate. Quinolinate + H2O <=> 2-Amino-3-carboxymuconate semialdehyde (R04293). Non-enzymatic.
Step 7: Quinolinate <=> Nicotinate D-ribonucleotide. Reaction R03348 (nadC), as in step 3 of module M00115.
Step 8: Nicotinate D-ribonucleotide <=> Deamino-NAD+. Reaction R03005 (nadD), as in step 4 of module M00115.
Step 9: Deamino-NAD+ <=> NAD+. Reaction R00257 (RI060_30545), as in step 5 of module M00115.

Ascorbate biosynthesis, animals, glucose-1P => ascorbate (module M00129, partly present)
Step 1: D-Glucose 1-phosphate <=> UDP-glucose. Reaction R00289 (galU), as in step 3 of module M00549.
Step 2: UDP-glucose <=> UDP-glucuronate. UDP-glucose + H2O + 2 NAD+ <=> UDP-glucuronate + 2 NADH + 2 H+ (R00286, EC 1.1.1.22). Catalysed by UDPglucose 6-dehydrogenase: RI060_03310, RI060_25525.
Step 3: UDP-glucuronate <=> beta-D-Glucuronoside. Reaction R01383. No gene is listed for this step.
Step 4: beta-D-Glucuronoside <=> D-Glucuronate. H2O + beta-D-Glucuronoside <=> D-Glucuronate + Alcohol (R01478, EC 3.2.1.31). Catalysed by beta-glucuronidase: RI060_39270.
Step 5: D-Glucuronate <=> L-Gulonate. Reaction R01481. No gene is listed for this step.
Step 6: L-Gulonate <=> L-Gulono-1,4-lactone. L-Gulono-1,4-lactone + H2O <=> L-Gulonate (R02933, EC 3.1.1.17). Catalysed by gluconolactonase: RI060_24215.
Step 7: L-Gulono-1,4-lactone => Ascorbate. Reaction R03184 then R00647 or R10053. No gene is listed for this step.

Pyrimidine degradation, uracil => beta-alanine, thymine => 3-aminoisobutanoate (module M00046, partly present)
Step 1: Uracil <=> 5,6-Dihydrouracil. Reaction R00978 or R00977. No gene is listed for this step.
Step 2: 5,6-Dihydrouracil <=> 3-Ureidopropionate. 5,6-Dihydrouracil + H2O <=> 3-Ureidopropionate (R02269, EC 3.5.2.2). Catalysed by dihydropyrimidinase: hydA (RI060_07625).
Step 3: 3-Ureidopropionate <=> beta-Alanine. 3-Ureidopropionate + H2O <=> beta-Alanine + CO2 + Ammonia (R00905, EC 3.5.1.6). Catalysed by beta-ureidopropionase: RI060_07630, RI060_07645; beta-ureidopropionase / N-carbamoyl-L-amino-acid hydrolase: RI060_25390.
Step 4: New starting compound: Thymine <=> (R)-5,6-Dihydrothymine. Reaction R01415 or R11026. No gene is listed for this step.
Step 5: (R)-5,6-Dihydrothymine <=> (R)-3-Ureidoisobutyrate. (R)-5,6-Dihydrothymine + H2O <=> (R)-3-Ureidoisobutyrate (R03055, EC 3.5.2.2). Catalysed by dihydropyrimidinase: hydA.
Step 6: (R)-3-Ureidoisobutyrate <=> (R)-3-Amino-2-methylpropanoate. (R)-3-Ureidoisobutyrate + H2O <=> (R)-3-Amino-2-methylpropanoate + CO2 + Ammonia (R04666, EC 3.5.1.6). Catalysed by beta-ureidopropionase: RI060_07630, RI060_07645; beta-ureidopropionase / N-carbamoyl-L-amino-acid hydrolase: RI060_25390.

Glucuronate degradation, glucuronate => pyruvate + glyceraldehyde-3P (module M00061, partly present)
Step 1: D-Glucuronate <=> D-Fructuronate. Reaction R01482. No gene is listed for this step.
Step 2: D-Fructuronate <=> D-Mannonate. D-Mannonate + NAD+ <=> D-Fructuronate + NADH + H+ (R02454, EC 1.1.1.57). Catalysed by fructuronate reductase: RI060_28875.
Step 3: D-Mannonate <=> 2-Dehydro-3-deoxy-D-gluconate. D-Mannonate <=> 2-Dehydro-3-deoxy-D-gluconate + H2O (R05606, EC 4.2.1.8). Catalysed by mannonate dehydratase: RI060_28870.
Step 4: 2-Dehydro-3-deoxy-D-gluconate <=> 2-Dehydro-3-deoxy-6-phospho-D-gluconate. ATP + 2-Dehydro-3-deoxy-D-gluconate <=> ADP + 2-Dehydro-3-deoxy-6-phospho-D-gluconate (R01541, EC 2.7.1.45). Catalysed by 2-dehydro-3-deoxygluconokinase: RI060_14810, RI060_28890, RI060_39315.
Step 5: 2-Dehydro-3-deoxy-6-phospho-D-gluconate <=> Pyruvate + D-Glyceraldehyde 3-phosphate. 2-Dehydro-3-deoxy-6-phospho-D-gluconate <=> D-Glyceraldehyde 3-phosphate + Pyruvate (R05605, EC 4.1.2.14). Catalysed by 2-dehydro-3-deoxyphosphogluconate aldolase / (4S)-4-hydroxy-2-oxoglutarate aldolase: eda (RI060_10680), eda (RI060_30180), RI060_39310.

Tyrosine degradation, tyrosine => homogentisate (module M00044, partly present)
Step 1: L-Tyrosine <=> 3-(4-Hydroxyphenyl)pyruvate. L-Tyrosine + 2-Oxoglutarate <=> 3-(4-Hydroxyphenyl)pyruvate + L-Glutamate (R00734, EC 2.6.1.1, 2.6.1.9). Catalysed by aspartate aminotransferase: RI060_03245, RI060_16455; histidinol-phosphate aminotransferase: hisC, RI060_31695, cobC.
Step 2: 3-(4-Hydroxyphenyl)pyruvate <=> Homogentisate. 3-(4-Hydroxyphenyl)pyruvate + Oxygen <=> Homogentisate + CO2 (R02521, EC 1.13.11.27). Catalysed by 4-hydroxyphenylpyruvate dioxygenase: hppD (RI060_26205).
Step 3: Homogentisate <=> 4-Maleylacetoacetate. Homogentisate + Oxygen <=> 4-Maleylacetoacetate (R02519, EC 1.13.11.5). Catalysed by homogentisate 1,2-dioxygenase: hmgA (RI060_33830).
Step 4: 4-Maleylacetoacetate <=> 4-Fumarylacetoacetate. Reaction R03181. No gene is listed for this step.
Step 5: 4-Fumarylacetoacetate <=> Acetoacetate + Fumarate. Acetoacetate + Fumarate <=> 4-Fumarylacetoacetate + H2O (R01364, EC 3.7.1.2). Catalysed by fumarylacetoacetase: fahA (RI060_16760).

Dihydrokalafungin biosynthesis, octaketide => dihydrokalafungin (module M00779, partly present)
Step 1: Octaketide bicyclic intermediate <=> (S)-Chiral alcohol. Octaketide bicyclic intermediate + NADPH + H+ <=> (S)-Chiral alcohol + NADP+ (R09306, EC 1.1.1.-). Catalysed by ketoreductase RED1: RI060_37185.
Step 2: (S)-Chiral alcohol <=> (S)-Hemiketal (R09307). Catalysed by ketoreductase RED1: RI060_37185.
Step 3: (S)-Hemiketal <=> (S)-DNPA. (S)-Hemiketal <=> (S)-DNPA + H2O (R09308, EC 4.2.1.-). Catalysed by ketoreductase RED1: RI060_37185.
Step 4: (S)-DNPA <=> 6-Deoxydihydrokalafungin (R06695). Catalysed by enoyl reductase: RI060_14550.
Step 5: 6-Deoxydihydrokalafungin => Dihydrokalafungin. Reaction R09314 then R05705 then R06696. No gene is listed for this step.

Fatty acid biosynthesis, initiation (module M00082, partly present)
Step 1: Acetyl-CoA <=> Malonyl-CoA. ATP + Acetyl-CoA + HCO3- <=> ADP + Orthophosphate + Malonyl-CoA (R00742, EC 6.4.1.2). Catalysed by acetyl-CoA/propionyl-CoA/long-chain acyl-CoA carboxylase, biotin carboxylase, biotin carboxyl carrier protein: RI060_15075.
Step 2: Malonyl-CoA <=> Malonyl-[acyl-carrier protein]. Malonyl-CoA + Acyl-carrier protein <=> CoA + Malonyl-[acyl-carrier protein] (R01626, EC 2.3.1.39). Catalysed by [acyl-carrier-protein] S-malonyltransferase: RI060_09150, RI060_29695.
Step 3: From the substrate of step 1: Acetyl-CoA <=> Acetyl-[acyl-carrier protein]. Reaction R01624. No gene is listed for this step.
Step 4: Acetyl-[acyl-carrier protein] + Malonyl-[acyl-carrier protein] <=> Acetoacetyl-[acp]. Acetyl-[acyl-carrier protein] + Malonyl-[acyl-carrier protein] <=> Acetoacetyl-[acp] + CO2 + Acyl-carrier protein (R04355, EC 2.3.1.179). Catalysed by 3-oxoacyl-[acyl-carrier-protein] synthase II: RI060_03940, RI060_08540, fabF (RI060_29680).
* Alternative to steps 3-4: Acetyl-CoA + Malonyl-[acyl-carrier protein] <=> Acetoacetyl-[acp]. Acetyl-CoA + Malonyl-[acyl-carrier protein] <=> Acetoacetyl-[acp] + CoA + CO2 (R10707, EC 2.3.1.180). Catalysed by 3-oxoacyl-[acyl-carrier-protein] synthase III: RI060_04745, RI060_06875, RI060_08550, RI060_18270, RI060_20860, RI060_29690.

Ketone body biosynthesis, acetyl-CoA => acetoacetate/3-hydroxybutyrate/acetone (module M00088, partly present)
Step 1: Acetyl-CoA <=> Acetoacetyl-CoA. Reaction R00238 (RI060_03550, RI060_05915, RI060_12670, RI060_17305, RI060_25340, RI060_29990, RI060_31895, RI060_39940, RI060_40560, RI060_09455, RI060_35940), as in step 28 of module M00087.
Step 2: Acetoacetyl-CoA + Acetyl-CoA <=> (S)-3-Hydroxy-3-methylglutaryl-CoA. Reaction R01978. No gene is listed for this step.
Step 3: (S)-3-Hydroxy-3-methylglutaryl-CoA <=> Acetoacetate + Acetyl-CoA. Reaction R01360 (RI060_26970), as in step 8 of module M00036.
Step 4: Acetoacetate <=> (R)-3-Hydroxybutanoate. (R)-3-Hydroxybutanoate + NAD+ <=> Acetoacetate + NADH + H+ (R01361, EC 1.1.1.30). Catalysed by 3-hydroxybutyrate dehydrogenase: RI060_38875.
Step 5: From the product of step 3: Acetoacetate <=> Acetone. Acetoacetate <=> Acetone + CO2 (R01366, EC 4.1.1.4). Catalysed by acetoacetate decarboxylase: RI060_37190.

dTDP-L-oleandrose biosynthesis (module M00799, partly present)
Step 1: dTDP-4-oxo-6-deoxy-D-glucose <=> dTDP-3,4-dioxo-2,6-dideoxy-D-glucose. dTDP-4-oxo-6-deoxy-D-glucose <=> dTDP-3,4-dioxo-2,6-dideoxy-D-glucose + H2O (R05518, EC 4.2.1.159). Catalysed by dTDP-4-dehydro-6-deoxy-alpha-D-glucopyranose 2,3-dehydratase: RI060_04580, RI060_18315.
Step 2: dTDP-3,4-dioxo-2,6-dideoxy-D-glucose <=> dTDP-4-oxo-2,6-dideoxy-D-allose. dTDP-3,4-dioxo-2,6-dideoxy-D-glucose + NADPH + H+ <=> dTDP-4-oxo-2,6-dideoxy-D-allose + NADP+ (R11051, EC 1.1.1.-). Catalysed by NDP-hexose C3-ketoreductase / dTDP-4-oxo-2-deoxy-alpha-D-pentos-2-ene 2,3-reductase: RI060_04585.
Step 3: dTDP-4-oxo-2,6-dideoxy-D-allose <=> dTDP-4-oxo-2,6-dideoxy-L-mannose (R06433, EC 5.1.3.-). Catalysed by 5-epimerase: rfbC (RI060_04590), RI060_18305.
Step 4: dTDP-4-oxo-2,6-dideoxy-L-mannose <=> dTDP-3-O-methyl-4-oxo-2,6-dideoxy-L-mannose. S-Adenosyl-L-methionine + dTDP-4-oxo-2,6-dideoxy-L-mannose <=> S-Adenosyl-L-homocysteine + dTDP-3-O-methyl-4-oxo-2,6-dideoxy-L-mannose (R11041, EC 2.1.1.-). Catalysed by 3-O-methyltransferase: RI060_04575.
Step 5: dTDP-3-O-methyl-4-oxo-2,6-dideoxy-L-mannose <=> dTDP-L-oleandrose. Reaction R11042. No gene is listed for this step.

Molybdenum cofactor biosynthesis, GTP => molybdenum cofactor (module M00880, partly present)
Step 1: GTP <=> (8S)-3',8-Cyclo-7,8-dihydroguanosine 5'-triphosphate. GTP + S-Adenosyl-L-methionine + Reduced acceptor <=> (8S)-3',8-Cyclo-7,8-dihydroguanosine 5'-triphosphate + 5'-Deoxyadenosine + L-Methionine + Acceptor (R09394, EC 4.1.99.22). Catalysed by GTP 3',8-cyclase: moaA (RI060_33230).
Step 2: (8S)-3',8-Cyclo-7,8-dihydroguanosine 5'-triphosphate <=> Precursor Z. (8S)-3',8-Cyclo-7,8-dihydroguanosine 5'-triphosphate + H2O <=> Precursor Z + Diphosphate (R11372, EC 4.6.1.17). Catalysed by cyclic pyranopterin monophosphate synthase: moaC (RI060_24810).
Step 3: Precursor Z <=> Molybdopterin. Precursor Z + 2 Thiocarboxy-[sulfur-carrier protein] <=> Molybdopterin + 2 Sulfur-carrier protein (R09395, EC 2.8.1.12). Catalysed by molybdopterin synthase catalytic subunit: RI060_13740.
Step 4: Molybdopterin <=> Adenylated molybdopterin. Reaction R09726. No gene is listed for this step.
Step 5: Adenylated molybdopterin <=> Molybdoenzyme molybdenum cofactor. Adenylated molybdopterin + Molybdate <=> Molybdoenzyme molybdenum cofactor + AMP + H2O (R09735, EC 2.10.1.1). Catalysed by molybdopterin molybdotransferase: RI060_20650, RI060_24805.

Ergothioneine biosynthesis, bacteria, histidine => ergothioneine (module M01062, partly present)
Step 1: L-Glutamate + L-Cysteine <=> gamma-L-Glutamyl-L-cysteine. ATP + L-Glutamate + L-Cysteine <=> ADP + Orthophosphate + gamma-L-Glutamyl-L-cysteine (R00894, EC 6.3.2.2). Catalysed by glutamate---cysteine ligase: egtA (RI060_04020); glutamate---cysteine ligase / carboxylate-amine ligase: RI060_41155.
Step 2: New starting compound: L-Histidine <=> Hercynine. L-Histidine + 3 S-Adenosyl-L-methionine + H+ <=> Hercynine + 3 S-Adenosyl-L-homocysteine (R01169, EC 2.1.1.44). Catalysed by L-histidine Nalpha-methyltransferase: egtD (RI060_04035).
Step 3: gamma-L-Glutamyl-L-cysteine + Hercynine <=> gamma-L-Glutamyl-S-(hercyn-2-yl)-L-cysteine S-oxide. Hercynine + gamma-L-Glutamyl-L-cysteine + Oxygen <=> gamma-L-Glutamyl-S-(hercyn-2-yl)-L-cysteine S-oxide + H2O (R11013, EC 1.14.99.50). Catalysed by gamma-glutamyl hercynylcysteine S-oxide synthase: egtB (RI060_04025).
Step 4: gamma-L-Glutamyl-S-(hercyn-2-yl)-L-cysteine S-oxide <=> S-(Hercyn-2-yl)-L-cysteine S-oxide. gamma-L-Glutamyl-S-(hercyn-2-yl)-L-cysteine S-oxide + H2O <=> S-(Hercyn-2-yl)-L-cysteine S-oxide + L-Glutamate (R11021, EC 3.5.1.118). Catalysed by gamma-glutamyl hercynylcysteine S-oxide hydrolase: egtC (RI060_04030).
Step 5: S-(Hercyn-2-yl)-L-cysteine S-oxide <=> Ergothioneine. Reaction R11023. No gene is listed for this step.

Phenylalanine biosynthesis, chorismate => phenylpyruvate => phenylalanine (module M00024, partly present)
Step 1: Chorismate <=> Prephenate (R01715, EC 5.4.99.5). Catalysed by chorismate mutase: RI060_31940; chorismate mutase: RI060_15805; chorismate mutase: aroH (RI060_33550).
Step 2: Prephenate <=> Phenylpyruvate. Prephenate <=> Phenylpyruvate + H2O + CO2 (R01373, EC 4.2.1.51). Catalysed by prephenate dehydratase: pheA (RI060_21475).
Step 3: Phenylpyruvate <=> L-Phenylalanine. L-Phenylalanine + 2-Oxoglutarate <=> Phenylpyruvate + L-Glutamate (R00694, EC 2.6.1.1, 2.6.1.9). Catalysed by aspartate aminotransferase: RI060_03245, RI060_16455; histidinol-phosphate aminotransferase: hisC, RI060_31695, cobC.

C1-unit interconversion, prokaryotes (module M00140, partly present)
Step 1: Tetrahydrofolate <=> 5,10-Methylenetetrahydrofolate. Reaction R00945 (glyA, RI060_15500), as in step 4 of module M00975.
Step 2: 5,10-Methylenetetrahydrofolate <=> 5,10-Methenyltetrahydrofolate. 5,10-Methylenetetrahydrofolate + NADP+ <=> 5,10-Methenyltetrahydrofolate + NADPH (R01220, EC 1.5.1.5). Catalysed by methylenetetrahydrofolate dehydrogenase (NADP+) / methenyltetrahydrofolate cyclohydrolase: RI060_15615, RI060_39035.
Step 3: 5,10-Methenyltetrahydrofolate <=> 10-Formyltetrahydrofolate. 5,10-Methenyltetrahydrofolate + H2O <=> 10-Formyltetrahydrofolate + H+ (R01655, EC 3.5.4.9). Catalysed by methylenetetrahydrofolate dehydrogenase (NADP+) / methenyltetrahydrofolate cyclohydrolase: RI060_15615, RI060_39035.
Step 4: 10-Formyltetrahydrofolate <=> Tetrahydrofolate. Reaction R00943. No gene is listed for this step.

Histidine degradation, histidine => N-formiminoglutamate => glutamate (module M00045, partly present)
Step 1: L-Histidine <=> Urocanate. L-Histidine <=> Urocanate + Ammonia (R01168, EC 4.3.1.3). Catalysed by histidine ammonia-lyase: hutH (RI060_15020), RI060_28420, RI060_36100.
Step 2: Urocanate <=> 4-Imidazolone-5-propanoate. 4-Imidazolone-5-propanoate <=> Urocanate + H2O (R02914, EC 4.2.1.49). Catalysed by urocanate hydratase: hutU (RI060_25385).
Step 3: 4-Imidazolone-5-propanoate <=> N-Formimino-L-glutamate. 4-Imidazolone-5-propanoate + H2O <=> N-Formimino-L-glutamate (R02288, EC 3.5.2.7). Catalysed by imidazolonepropionase: hutI (RI060_25400).
Step 4: N-Formimino-L-glutamate <=> N-Formyl-L-glutamate. Reaction R02286. No gene is listed for this step.
Step 5: N-Formyl-L-glutamate <=> L-Glutamate. Reaction R00525. No gene is listed for this step.

Isoleucine biosynthesis, pyruvate => 2-oxobutanoate (module M00535, partly present)
Step 1: Pyruvate <=> (R)-2-Methylmalate. Reaction R07399. No gene is listed for this step.
Step 2: (R)-2-Methylmalate <=> 2-Methylmaleate. (R)-2-Methylmalate <=> 2-Methylmaleate + H2O (R03896, EC 4.2.1.35). Catalysed by 3-isopropylmalate/(R)-2-methylmalate dehydratase large subunit: leuC; 3-isopropylmalate/(R)-2-methylmalate dehydratase small subunit: leuD.
Step 3: 2-Methylmaleate <=> D-erythro-3-Methylmalate. 2-Methylmaleate + H2O <=> D-erythro-3-Methylmalate (R03898, EC 4.2.1.35). Catalysed by 3-isopropylmalate/(R)-2-methylmalate dehydratase large subunit: leuC; 3-isopropylmalate/(R)-2-methylmalate dehydratase small subunit: leuD.
Step 4: D-erythro-3-Methylmalate <=> 2-Oxobutanoate. 2-Oxobutanoate + CO2 + NADH + H+ <=> D-erythro-3-Methylmalate + NAD+ (R00994, EC 1.1.1.85). Catalysed by 3-isopropylmalate dehydrogenase: RI060_11910.

dTDP-D-forosamine biosynthesis (module M00802, partly present)
Step 1: dTDP-4-oxo-6-deoxy-D-glucose <=> dTDP-3,4-dioxo-2,6-dideoxy-D-glucose. Reaction R05518 (RI060_04580, RI060_18315), as in step 1 of module M00799.
Step 2: dTDP-3,4-dioxo-2,6-dideoxy-D-glucose <=> dTDP-4-oxo-2,6-dideoxy-D-glucose. dTDP-3,4-dioxo-2,6-dideoxy-D-glucose + NADPH + H+ <=> dTDP-4-oxo-2,6-dideoxy-D-glucose + NADP+ (R05526, EC 1.1.1.384). Catalysed by dTDP-3,4-didehydro-2,6-dideoxy-alpha-D-glucose 3-reductase: RI060_18370.
Step 3: dTDP-4-oxo-2,6-dideoxy-D-glucose <=> dTDP-4-oxo-2,3,6-trideoxy-D-glucose. dTDP-4-oxo-2,6-dideoxy-D-glucose + Reduced ferredoxin + H+ <=> dTDP-4-oxo-2,3,6-trideoxy-D-glucose + H2O + Oxidized ferredoxin (R08930, EC 4.2.1.164). Catalysed by dTDP-4-dehydro-2,6-dideoxy-D-glucose 3-dehydratase: rfbH (RI060_18355).
Step 4: dTDP-4-oxo-2,3,6-trideoxy-D-glucose <=> dTDP-4-amino-2,3,4,6-tetradeoxy-D-glucose. Reaction R08931. No gene is listed for this step.
Step 5: dTDP-4-amino-2,3,4,6-tetradeoxy-D-glucose <=> dTDP-D-forosamine. Reaction R08932. No gene is listed for this step.

dTDP-L-megosamine biosynthesis (module M00800, partly present)
Step 1: dTDP-4-oxo-6-deoxy-D-glucose <=> dTDP-3,4-dioxo-2,6-dideoxy-D-glucose. Reaction R05518 (RI060_04580, RI060_18315), as in step 1 of module M00799.
Step 2: dTDP-3,4-dioxo-2,6-dideoxy-D-glucose <=> dTDP-3-amino-2,3,6-trideoxy-4-keto-D-glucose. dTDP-3,4-dioxo-2,6-dideoxy-D-glucose + L-Glutamate <=> dTDP-3-amino-2,3,6-trideoxy-4-keto-D-glucose + 2-Oxoglutarate (R06631, EC 2.6.1.-). Catalysed by dTDP-3-amino-2,3,6-trideoxy-4-keto-D-glucose/dTDP-3-amino-3,4,6-trideoxy-alpha-D-glucose/dTDP-2,6-dideoxy-D-kanosamine transaminase: RI060_18320.
Step 3: dTDP-3-amino-2,3,6-trideoxy-4-keto-D-glucose <=> dTDP-3-N,N-dimethylamino-2,3,6-trideoxy-4-keto-D-glucose. Reaction R11045. No gene is listed for this step.
Step 4: dTDP-3-N,N-dimethylamino-2,3,6-trideoxy-4-keto-D-glucose <=> dTDP-3-N,N-dimethylamino-4-oxo-2,3,6-trideoxy-L-allose (R11046, EC 5.1.3.-). Catalysed by 5-epimerase: rfbC, RI060_18305.
Step 5: dTDP-3-N,N-dimethylamino-4-oxo-2,3,6-trideoxy-L-allose <=> dTDP-L-megosamine. Reaction R11047. No gene is listed for this step.

Guanine ribonucleotide degradation, GMP => Urate (module M00959, partly present)
Step 1: GMP <=> Guanosine. GMP + H2O <=> Guanosine + Orthophosphate (R01227, EC 3.1.3.5). Catalysed by 5'-nucleotidase: RI060_22815; 5'-nucleotidase: RI060_26620.
Step 2: Guanosine <=> Guanine. Guanosine + Orthophosphate <=> Guanine + alpha-D-Ribose 1-phosphate (R02147, EC 2.4.2.1). Catalysed by purine-nucleoside phosphorylase: RI060_15095; purine-nucleoside/S-methyl-5'-thioadenosine phosphorylase / adenosine deaminase: pgeF.
Step 3: Guanine <=> Xanthine. Reaction R01676. No gene is listed for this step.
Step 4: Xanthine <=> Urate. Reaction R02103 (RI060_01840, RI060_03715, RI060_37230, RI060_37860, RI060_37900, RI060_01835, RI060_03720, RI060_37855, RI060_37905, RI060_01830, RI060_03725, RI060_37220, RI060_37850, RI060_37910), as in step 1 of module M00546.

Thiamine salvage pathway, HMP/HET => TMP (module M00899, partly present)
Step 1: 5-(2-Hydroxyethyl)-4-methylthiazole <=> 4-Methyl-5-(2-phosphooxyethyl)thiazole. Reaction R04448. No gene is listed for this step.
Step 2: New starting compound: 4-Amino-5-hydroxymethyl-2-methylpyrimidine <=> 4-Amino-2-methyl-5-(phosphooxymethyl)pyrimidine. ATP + 4-Amino-5-hydroxymethyl-2-methylpyrimidine <=> ADP + 4-Amino-2-methyl-5-(phosphooxymethyl)pyrimidine (R03471, EC 2.7.1.49). Catalysed by hydroxymethylpyrimidine/phosphomethylpyrimidine kinase: thiD.
Step 3: 4-Amino-2-methyl-5-(phosphooxymethyl)pyrimidine <=> 4-Amino-5-hydroxymethyl-2-methylpyrimidine diphosphate. Reaction R04509 (thiD), as in step 7 of module M00895.
Step 4: 4-Amino-5-hydroxymethyl-2-methylpyrimidine diphosphate + 4-Methyl-5-(2-phosphooxyethyl)thiazole <=> Thiamin monophosphate. 4-Amino-5-hydroxymethyl-2-methylpyrimidine diphosphate + 4-Methyl-5-(2-phosphooxyethyl)thiazole <=> Diphosphate + Thiamin monophosphate (R03223, EC 2.5.1.3). Catalysed by thiamine-phosphate pyrophosphorylase: thiE.

Polyamine biosynthesis, arginine => agmatine => putrescine => spermidine (module M00133, partly present)
Step 1: L-Arginine <=> Agmatine. L-Arginine <=> Agmatine + CO2 (R00566, EC 4.1.1.19). Catalysed by arginine decarboxylase: RI060_05985; arginine decarboxylase: RI060_41055.
Step 2: Agmatine <=> Putrescine. Reaction R01157. No gene is listed for this step.
Step 3: New starting compound: S-Adenosyl-L-methionine <=> S-Adenosylmethioninamine. Reaction R00178. No gene is listed for this step.
Step 4: S-Adenosylmethioninamine + Putrescine <=> Spermidine. S-Adenosylmethioninamine + Putrescine <=> 5'-Methylthioadenosine + Spermidine (R01920, EC 2.5.1.16). Catalysed by spermidine synthase: RI060_19175.

Assimilatory nitrate reduction, nitrate => ammonia (module M00531, partly present)
Step 1: Nitrate <=> Nitrite. Nitrite + Acceptor + H2O <=> Nitrate + Reduced acceptor (R00798, EC 1.7.99.-). Catalysed by assimilatory nitrate reductase electron transfer subunit: RI060_28820; assimilatory nitrate reductase catalytic subunit: RI060_28895.
Step 2: Nitrite <=> Ammonia. Ammonia + 3 NAD+ + 2 H2O <=> Nitrite + 3 NADH + 3 H+ (R00787, EC 1.7.1.15). Catalysed by nitrite reductase (NADH) large subunit: nirB (RI060_28815); nitrite reductase (NADH) small subunit: nirD (RI060_28810).

Toluene degradation, toluene => benzoate (module M00538, partly present)
Step 1: Toluene <=> Benzyl alcohol. Reaction R02550. No gene is listed for this step.
Step 2: Benzyl alcohol <=> Benzaldehyde. Benzyl alcohol + NAD+ <=> Benzaldehyde + NADH + H+ (R01763, EC 1.1.1.90). Catalysed by aryl-alcohol dehydrogenase: RI060_02715.
Step 3: Benzaldehyde <=> Benzoate. Benzaldehyde + NAD+ + H2O <=> Benzoate + NADH + H+ (R01419, EC 1.2.1.28). Catalysed by benzaldehyde dehydrogenase (NAD): RI060_03690, RI060_03900.

Glycogen degradation, glycogen => glucose-6P (module M00855, partly present)
Step 1: Starch <=> D-Glucose 1-phosphate. Starch + Orthophosphate <=> Amylose + D-Glucose 1-phosphate (R02111, EC 2.4.1.1). Catalysed by glycogen phosphorylase: RI060_12400; 4-alpha-glucanotransferase: malQ (RI060_27580).
Step 2: D-Glucose 1-phosphate <=> D-Glucose 6-phosphate (R08639, EC 5.4.2.2). Catalysed by phosphoglucomutase: pgm.

dTDP-D-desosamine biosynthesis (module M00797, partly present)
Step 1: dTDP-4-oxo-6-deoxy-D-glucose <=> dTDP-4-amino-4,6-dideoxy-D-glucose. Reaction R02773. No gene is listed for this step.
Step 2: dTDP-4-amino-4,6-dideoxy-D-glucose <=> dTDP-3-oxo-4,6-dideoxy-D-glucose. Reaction R08583. No gene is listed for this step.
Step 3: dTDP-3-oxo-4,6-dideoxy-D-glucose <=> dTDP-3-amino-3,4,6-trideoxy-D-glucose. dTDP-3-oxo-4,6-dideoxy-D-glucose + L-Glutamate <=> dTDP-3-amino-3,4,6-trideoxy-D-glucose + 2-Oxoglutarate (R06426, EC 2.6.1.106). Catalysed by dTDP-3-amino-2,3,6-trideoxy-4-keto-D-glucose/dTDP-3-amino-3,4,6-trideoxy-alpha-D-glucose/dTDP-2,6-dideoxy-D-kanosamine transaminase: RI060_18320.
Step 4: dTDP-3-amino-3,4,6-trideoxy-D-glucose <=> dTDP-D-desosamine. dTDP-3-amino-3,4,6-trideoxy-D-glucose + 2 S-Adenosyl-L-methionine <=> dTDP-D-desosamine + 2 S-Adenosyl-L-homocysteine (R06427, EC 2.1.1.234). Catalysed by dTDP-3-amino-3,4,6-trideoxy-alpha-D-glucopyranose N,N-dimethyltransferase: RI060_18380.

Grixazone biosynthesis, aspartate 4-semialdehyde => grixazone B (module M00905, partly present)
Step 1: L-Aspartate 4-semialdehyde <=> 2-Amino-4,5-dihydroxy-6-oxo-7-(phosphooxy)heptanoate. 2-Amino-4,5-dihydroxy-6-oxo-7-(phosphooxy)heptanoate <=> Glycerone phosphate + L-Aspartate 4-semialdehyde (R10673, EC 4.1.2.56). Catalysed by 2-amino-4,5-dihydroxy-6-oxo-7-(phosphooxy)heptanoate synthase: RI060_03965.
